One subsystem of 61648.5 (emmamglass/ProbioticsAndWomensHealth), a genome-scale metabolic model of Kluyvera intermedia: 4 reactions and 14 genes.
The model file names no subsystems; reactions are grouped by the subsystem or pathway that their identifiers have in BiGG, VMH, KEGG or MetaCyc, so a group may be only a fragment of its pathway.
The model names genes by KEGG entries, such as kin:AB182_18280. These are probably homologs, not this organism's own genes.

1. Transketolase, Putative, EC 2.2.1.1
   D-fructose-6-phosphate + Glyceraldehyde3-phosphate <=> D-Erythrose4-phosphate + D-Xylulose5-phosphate  (cytosol)
   Genes: kin:AB182_18280 or apv:Apar_0129 or kin:AB182_03705 or kin:AB182_28855 or kin:AB182_06240 or kin:AB182_18285

2. Sedoheptulose 1,7-Bisphosphate D-Glyceraldehyde-3-Phosphate-Lyase, EC 4.1.2.-, 4.1.2.13
   Glycerone-phosphate + D-Erythrose4-phosphate <=> Sedoheptulose 1,7-bisphosphate  (cytosol)
   Genes: kin:AB182_23225 or kin:AB182_24815 or kin:AB182_07700 or kin:AB182_25825 or kin:AB182_03725 or kin:AB182_25830

3. 5-phosphoribulose kinase, EC 2.7.1.19
   ATP + D-Ribulose5-phosphate <=> D-Ribulose 1,5-bisphosphate + ADP + H+  (cytosol)
   Genes: kin:AB182_27575

4. D-fructose-6-phosphate D-erythrose-4-phosphate-lyase (adding phosphate, acetyl-phosphate-forming), EC 4.1.2.22
   6-O-phosphonato-beta-D-fructofuranose + Phosphate => H2O + Acetylphosphate + D-Erythrose4-phosphate  (cytosol)
   Genes: mety:MRY16398_32010

Subsystem: Carbon fixation in photosynthetic organisms